Phosphatidylethanolamine Biosynthesis PE(24:1(15Z)/22:5(7Z,10Z,13Z,16Z,19Z)) (SMP0150938, PW152607)

Organism: Bos taurus
Category: Metabolite Pathway / Metabolic
Propagated by homology from SMP0015892

Reactions among these elements:
1. Ethanolamine + Adenosine triphosphate => O-Phosphoethanolamine + Adenosine diphosphate + Hydrogen Ion; catalysed by Choline/ethanolamine kinase
2. Cytidine triphosphate + O-Phosphoethanolamine => Pyrophosphate + CDP-ethanolamine; catalysed by Ethanolamine-phosphate cytidylyltransferase (PCYT2)
3. CDP-ethanolamine + DG(24:1(15Z)/22:5(7Z,10Z,13Z,16Z,19Z)/0:0) => Cytidine monophosphate + PE(24:1(15Z)/22:5(7Z,10Z,13Z,16Z,19Z)); catalysed by Choline/ethanolaminephosphotransferase
4. PC(24:1(15Z)/22:5(7Z,10Z,13Z,16Z,19Z)) + L-Serine => Choline + PS(24:1(15Z)/22:5(7Z,10Z,13Z,16Z,19Z)); catalysed by Phosphatidylserine synthase
5. PS(24:1(15Z)/22:5(7Z,10Z,13Z,16Z,19Z)) => PE(24:1(15Z)/22:5(7Z,10Z,13Z,16Z,19Z)) + Carbon dioxide; catalysed by Phosphatidylserine decarboxylase

Proteins:
Ethanolamine-phosphate cytidylyltransferase (PCYT2, Q5EA75)

Metabolites:
Adenosine diphosphate; Adenosine triphosphate; Carbon dioxide; CDP-ethanolamine; Choline; Cytidine monophosphate; Cytidine triphosphate; DG(24:1(15Z)/22:5(7Z,10Z,13Z,16Z,19Z)/0:0); Ethanolamine; Hydrogen Ion; L-Serine; O-Phosphoethanolamine; PC(24:1(15Z)/22:5(7Z,10Z,13Z,16Z,19Z)); PE(24:1(15Z)/22:5(7Z,10Z,13Z,16Z,19Z)); Phosphatidylcholine; PS(24:1(15Z)/22:5(7Z,10Z,13Z,16Z,19Z)); Pyrophosphate

Description:
Phosphatidylethanolamines (PE) are a class of phospholipids that incorporate a phosphoric acid headgroup into a diacylglycerol backbone. They are the second most abundant phospholipid in eukaryotic cell membranes, and contrary to phosphatidylcholine, it is concentrated with phosphatidylserine in the cell membrane's inner leaflet. In Homo sapiens, there exist two phosphatidylethanolamine biosynthesis pathways. In the visualization, all enzymes that are dark green in colour are membrane-localized. The first pathway synthesizes phosphatidylethanolamine from ethanolamine via the Kennedy pathway. First, the cytosol-localized enzyme choline/ethanolamine kinase catalyzes the conversion of choline into phosphocholine. Second, choline-phosphate cytidylyltransferase, localized to the endoplasmic reticulum membrane, catalyzes the conversion of phosphocholine to CDP-choline. Last, choline/ethanolaminephosphotransferase catalyzes phosphatidylcholine biosynthesis from CDP-choline. It requires either magnesium or manganese ions as cofactors. Phosphatidylethanolamine is also synthesized from phosphatidylserine at the mitochondrial inner membrane by phosphatidylserine decarboxylase. Phosphatidylserine, itself, is synthesized using a base-exchange reaction with phosphatidylcholine. This reaction is catalyzed by phosphatidylserine synthase which is located in the endoplasmic reticulum membrane.

References:
PMID 19393038, PMID 16305752, PMID 6859873